Glutamate metabolism in Bilophila wadsworthia ATCC 49260
Subsystem of EMBL GEMs Bilophila wadsworthia ATCC 49260, a genome-scale metabolic model of Bilophila wadsworthia ATCC 49260. It holds 4 reactions and 6 genes.
The model file names no subsystems; reactions are grouped by the subsystem or pathway that their identifiers have in BiGG, VMH, KEGG or MetaCyc, so a group may be only a fragment of its pathway.

- ATP + L-Glutamate + Ammonium -> ADP + L-Glutamine + H+ + Phosphate in the cytosol. Glutamine synthetase (EC 6.3.1.2), encoded by WCP94_RS09550 [WP_005025402_1].
- 2-Oxoglutarate + L-Glutamine + H+ + Nicotinamide adenine dinucleotide phosphate - reduced -> 2 L-Glutamate + Nicotinamide adenine dinucleotide phosphate in the cytosol. Glutamate synthase (NADPH) (EC 1.4.1.13), encoded by (WP_016360833.1 and WP_029434686.1) or (WP_029434545.1 and WP_029434686.1).
- L-Glutamate + H+ -> 4-Aminobutanoate + CO2 in the cytosol. Glutamate Decarboxylase (EC 4.1.1.15), encoded by WP_005026470.1.
- L-Glutamate + H2O + Nicotinamide adenine dinucleotide phosphate <-> 2-Oxoglutarate + H+ + Nicotinamide adenine dinucleotide phosphate - reduced + Ammonium in the cytosol. Glutamate dehydrogenase (NADP) (EC 1.4.1.4), encoded by WP_005025551.1.

Genes: WCP94_RS09550, WP_005026470.1, WP_005025551.1, WP_016360833.1, WP_029434686.1, WP_029434545.1